L-isoleucine biosynthesis V in an organism or community that the file does not name
Subsystem of GCA_030284685.1 (dienerlab/2026_strain_course), a genome-scale metabolic model of an organism or community that the file does not name. It holds 6 reactions and 1 gene.

reaction | equation | compartment | EC | gene rule | PMID
Acetate:CoA ligase (AMP-forming) | ATP + CoA + Acetate → PPi + H+ + AMP + Acetyl-CoA | cytosol | 6.2.1.1 | - | -
ATP:acetate adenylyltransferase | ATP + Acetate → PPi + Acetyl adenylate | cytosol | 6.2.1.1 | - | -
acetyl adenylate:CoA acetyltransferase | CoA + Acetyl adenylate → H+ + AMP + Acetyl-CoA | cytosol | 6.2.1.1 | - | -
L-Leucine:2-oxoglutarate aminotransferase | 2-Oxoglutarate + L-Leucine ⇌ L-Glutamate + 4MOP | cytosol | 2.6.1.42 | JASUZV010000008_1_68 | -
L-Valine:2-oxoglutarate aminotransferase | 2-Oxoglutarate + L-Valine ⇌ L-Glutamate + 3-Methyl-2-oxobutanoate | cytosol | 2.6.1.42 | JASUZV010000008_1_68 | -
L-Isoleucine:2-oxoglutarate aminotransferase | 2-Oxoglutarate + L-Isoleucine ⇌ L-Glutamate + 3MOP | cytosol | 2.6.1.42 | JASUZV010000008_1_68 | -